One subsystem of iEcolC_1368 (pascalaldo/bigg_models_data), a genome-scale metabolic model of an organism or community that the file does not name: 28 reactions and 34 genes.

reaction | equation | compartment | EC | gene rule | PMID
aconitate isomerase (spontaneous) | trans-Aconitate <=> cis-Aconitate | cytosol | 5.3.3.7 | none (spontaneous) | -
Trans-aconitate methyltransferase | trans-Aconitate + S-Adenosyl-L-methionine => E-3-carboxy-2-pentenedioate 6-methyl ester + S-Adenosyl-L-homocysteine | cytosol | 2.1.1.144 | EcolC_2139 | -
apolipoprotein N-acyltransferase (phosphatidylethanolamine, periplasm) | phosphatidylethanolamine (dihexadecanoyl, n-C16:0) + applipoprotein => 2-Acyl-sn-glycero-3-phosphoethanolamine (n-C16:0) + lipoprotein | periplasm | - | EcolC_2988 and EcolC_1954 | -
apolipoprotein N-acyltransferase (phosphatidylglycerol, periplasm) | Phosphatidylglycerol (dihexadecanoyl, n-C16:0) + applipoprotein => 2-Acyl-sn-glycero-3-phosphoglycerol (n-C16:0) + lipoprotein | periplasm | - | EcolC_2988 and EcolC_1954 | -
ATP maintenance requirement | ATP + H2O => Phosphate + ADP + H+ | cytosol | 3.6.1.15, 3.6.1.3, 3.6.1.5 | - | -
catalase | 2 Hydrogen peroxide => 2 H2O + O2 | cytosol | 1.11.1.21, 1.11.1.6 | EcolC_1900 or EcolC_4073 | - Closed in the default model.
Carbamate kinase | ATP + Ammonium + CO2 <=> ADP + Carbamoyl phosphate + 2 H+ | cytosol | 2.7.2.2 | EcolC_3101 or EcolC_3300 or EcolC_0834 | -
choline dehydrogenase | Choline + NAD+ => NADH + Betaine aldehyde + H+ | cytosol | 1.1.1, 1.1.1.1 | EcolC_3312 | -
betaine-aldehyde dehydrogenase | NAD+ + Betaine aldehyde + H2O => NADH + 2 H+ + Glycine betaine | cytosol | 1.2.1.8 | EcolC_3311 | -
betaine-aldehyde dehydrogenase | NADP+ + Betaine aldehyde + H2O => 2 H+ + NADPH + Glycine betaine | cytosol | 1.2.1.8 | EcolC_3311 | -
Cyanide sulfurtransferase | Thiosulfate + Hydrogen cyanide => Thiocyanate + H+ + Sulfite | cytosol | 2.8.1.1 | EcolC_0289 | -
DsbA protein reoxidation reaction (aerobic) | periplasmic protein disulfide isomerase I (reduced) [periplasm] + Ubiquinone-8 [cytosol] => periplasmic protein disulfide isomerase I (oxidized) [periplasm] + Ubiquinol-8 [cytosol] | several | - | EcolC_4155 and EcolC_2440 | -
DsbA protein reoxidation reaction (anaerobic) | periplasmic protein disulfide isomerase I (reduced) [periplasm] + Menaquinone 8 [cytosol] => Menaquinol 8 [cytosol] + periplasmic protein disulfide isomerase I (oxidized) [periplasm] | several | - | EcolC_4155 and EcolC_2440 | -
DsbC:glutathione thiotransferase | 2 Reduced glutathione + protein disulfide isomerase II (oxidized) => Oxidized glutathione + protein disulfide isomerase II (reduced) | periplasm | - | EcolC_0816 | -
DsbD reductase | Reduced thioredoxin + fused thiol:disulfide interchange protein (oxidized) => fused thiol:disulfide interchange protein (reduced) + Oxidized thioredoxin | cytosol | - | (EcolC_3876 and EcolC_1095) or (EcolC_3876 and EcolC_4222) | -
DsbG:glutathione thiotransferase | 2 Reduced glutathione + periplasmic disulfide isomerase/thiol-disulphide oxidase (oxidized) => periplasmic disulfide isomerase/thiol-disulphide oxidase (reduced) + Oxidized glutathione | periplasm | - | EcolC_3039 | -
flavodoxin reductase (NADPH) | 2 flavodoxin semi oxidized + NADPH => NADP+ + H+ + 2 Flavodoxin reduced | cytosol | - | (EcolC_2972 and EcolC_4094) or (EcolC_0814 and EcolC_4094) | -
glutaredoxin reductase | 2 Reduced glutathione + glutaredoxin (oxidized) => glutaredoxin (reduced) + Oxidized glutathione | cytosol | 1.8.4.2 | EcolC_2536 or EcolC_0098 or EcolC_1975 or EcolC_2747 | -
glutathione peridoxase | 2 Reduced glutathione + Hydrogen peroxide => 2 H2O + Oxidized glutathione | cytosol | 1.11.1.9 | EcolC_1921 | -
HCO3 equilibration reaction | CO2 + H2O <=> Bicarbonate + H+ | cytosol | 4.2.1.1 | EcolC_3533 or EcolC_3286 | -
oxamate transcarbamoylase | Phosphate + Oxalureate => Carbamoyl phosphate + Oxamate | cytosol | 2.1.3.5 | - | -
Phosphonate hydrogenase (periplasm) | Phosphonate + H2O => Phosphate + H2 | periplasm | - | EcolC_3249 | -
Selenophosphate synthase | Selenide + ATP + H2O => Phosphate + Selenophosphate + AMP | cytosol | 2.7.9.3 | EcolC_1868 | -
superoxide dismutase | 2 Superoxide anion + 2 H+ => Hydrogen peroxide + O2 | cytosol | 1.15.1.1 | EcolC_4109 or EcolC_1973 | - Closed in the default model.
superoxide dismutase | 2 Superoxide anion + 2 H+ => O2 + Hydrogen peroxide | periplasm | 1.15.1.1 | EcolC_1983 | - Closed in the default model.
hydrogen peroxide reductase (thioredoxin) | Hydrogen peroxide + Reduced thioredoxin => Oxidized thioredoxin + 2 H2O | cytosol | 1.11.1.15, 1.11.1.16 | (EcolC_1196 and EcolC_4222) or (EcolC_1196 and EcolC_1095) or EcolC_1921 | -
uricase | 2 H2O + Urate + O2 => Hydrogen peroxide + CO2 + Allantoin | cytosol | 1.7.3.3 | - | -
flavodoxin reductase NADPH | flavodoxin-oxidized + H+ + NADPH => flavodoxin-reduced + NADP+ | cytosol | 1.19.1.1, 1.19.1. | (EcolC_2972 and EcolC_4094) or (EcolC_0814 and EcolC_4094) | -

Subsystem: Unassigned